One subsystem of iIS312_Epimastigote_20260219_7166 (ranaabarghout/kinGEMs), a genome-scale metabolic model of an organism or community that the file does not name: 5 reactions and 7 genes.
The model file names no subsystems; reactions are grouped by the subsystem or pathway that their identifiers have in BiGG, VMH, KEGG or MetaCyc, so a group may be only a fragment of its pathway.

1. GMP synthase, EC 6.3.5.2
   ATP C10H12N5O13P3 + L-Glutamine + H2O + Xanthosine 5'-phosphate -> AMP C10H12N5O7P + L-Glutamate + GMP + 2 H+ + Diphosphate  (cytosol)
   Genes: TCDM_06857

2. YUMP synthetase
   Alpha-D-Ribose 5-phosphate + Uracil -> H2O + Pseudouridine 5 phosphate  (cytosol)
   Genes: TCDM_03187 or TCDM_05356 or TCDM_07113 or TCDM_07812

3. Adenylosuccinate synthase, EC 6.3.4.4
   L-Aspartate + GTP + IMP -> N6-(1,2-Dicarboxyethyl)-AMP + GDP + 2 H+ + Phosphate  (cytosol)
   Genes: TCDM_08690

4. Adenylsuccinate lyase, EC 4.3.2.2
   N6-(1,2-Dicarboxyethyl)-AMP -> AMP C10H12N5O7P + Fumarate  (cytosol)
   Genes: TCDM_07701

5. Adenylosuccinate lyase, EC 4.3.2.2
   (S)-2-[5-Amino-1-(5-phospho-D-ribosyl)imidazole-4-carboxamido]succinate -> 5-Amino-1-(5-Phospho-D-ribosyl)imidazole-4-carboxamide + Fumarate  (cytosol)
   Genes: TCDM_07701

Genes: TCDM_06857, TCDM_03187, TCDM_05356, TCDM_07113, TCDM_07812, TCDM_08690, TCDM_07701

Subsystem: Purine and Pyrimidine Biosynthesis